Lipids in an organism or community that the file does not name
Subsystem of GintestinalisAssemblageADH (maureencarey/paradigm), a genome-scale metabolic model of an organism or community that the file does not name. It holds 11 reactions and 4 genes.
The model file names no subsystems; reactions are grouped by the subsystem or pathway that their identifiers have in BiGG, VMH, KEGG or MetaCyc, so a group may be only a fragment of its pathway.

1. Fatty acid  CoA ligase  Iso C140 (FACOAL140_ISO)
   ATP + CoA + Fatty acid (Iso-C14:0) => AMP + Iso C140 CoA + Diphosphate  (cytosol)
   Genes: DHA2_21118-t26_1-p1 or DHA2_9062-t26_1-p1

2. Fatty acid  CoA ligase  anteiso C150 (FACOAL150_anteiso)
   ATP + CoA + Fatty acid (Anteiso-C15:0) => AMP + Anteiso C150 CoA + Diphosphate  (cytosol)
   Genes: DHA2_21118-t26_1-p1 or DHA2_9062-t26_1-p1

3. Fatty acid  CoA ligase  Iso C160 (FACOAL160_ISO)
   ATP + CoA + Fatty acid (iso-C16:0) => AMP + Iso C160 CoA + Diphosphate  (cytosol)
   Genes: DHA2_21118-t26_1-p1 or DHA2_9062-t26_1-p1

4. Fatty acid  CoA ligase  Iso C170 (FACOAL170_ISO)
   ATP + CoA + Fatty acid (Iso-C17:0) => AMP + Iso C170 CoA + Diphosphate  (cytosol)
   Genes: DHA2_21118-t26_1-p1 or DHA2_9062-t26_1-p1

5. Fatty acid  CoA ligase  anteiso C170 (FACOAL170_anteiso)
   ATP + CoA + Fatty acid (Anteiso-C17:0) => AMP + Anteiso C170 CoA + Diphosphate  (cytosol)
   Genes: DHA2_21118-t26_1-p1 or DHA2_9062-t26_1-p1

6. CDPdiacylglycerolsn glycerol 3 phosphate 3 phosphatidyltransferase (CDGPT_BS)
   0.01 CDPdiacylglycerol B subtilis + Glycerol 3-phosphate => CMP + H+ + 0.01 Phosphatidylglycerophosphate B subtilis  (cytosol)
   Genes: DHA2_7259-t26_1-p1

7. Fatty acid  CoA ligase  anteiso C171 (FACOAL171_anteiso)
   ATP + CoA + Fatty acid (Anteiso-C17:1) => AMP + Anteiso C171 CoA + Diphosphate  (cytosol)
   Genes: DHA2_21118-t26_1-p1 or DHA2_9062-t26_1-p1

8. Fatty acid  CoA ligase  Iso C161 (FACOAL161_ISO)
   ATP + CoA + Fatty acid (Iso-C16:1) => AMP + Iso C161 CoA + Diphosphate  (cytosol)
   Genes: DHA2_21118-t26_1-p1 or DHA2_9062-t26_1-p1

9. Fatty acid  CoA ligase  Iso C150 (FACOAL150_ISO)
   ATP + CoA + Fatty acid (Iso-C15:0) => AMP + Iso C150 CoA + Diphosphate  (cytosol)
   Genes: DHA2_21118-t26_1-p1 or DHA2_9062-t26_1-p1

10. Fatty acid  CoA ligase  Iso C171 (FACOAL171_ISO)
   ATP + CoA + Fatty acid (Iso-C17:1) => AMP + Iso C171 CoA + Diphosphate  (cytosol)
   Genes: DHA2_21118-t26_1-p1 or DHA2_9062-t26_1-p1

11. Phosphatidylserine decarboxylase (PSDC_BS)
   0.01 Phosphatidylserine B subtilis => CO2 + 0.01 Phosphatidylethanolamine B subtilis  (cytosol)
   Genes: DHA2_150946-t26_1-p1

Genes: DHA2_21118-t26_1-p1, DHA2_9062-t26_1-p1, DHA2_7259-t26_1-p1, DHA2_150946-t26_1-p1